AGORA2 Staphylococcus aureus M0334: Pentose phosphate pathway
Organism: Staphylococcus aureus M0334
20 reactions and 19 genes.

1. Deoxyribokinase (DRBK), EC 2.7.1.15
   ATP + 2-deoxy-D-ribose => 2-deoxy-D-ribose 5-phosphate(2-) + ADP + H+  (cytosol)
   Genes: UGS_RS09300

2. 2-Deoxy-D-ribose-5-phosphate acetaldehyde-lyase (DRPAr), EC 4.1.2.4
   2-deoxy-D-ribose 5-phosphate(2-) <=> Acetaldehyde + Glyceraldehyde 3-phosphate  (cytosol)
   Genes: UGS_RS05215 or UGS_RS08660

3. Transaldolase (TALA), EC 2.2.1.2
   Glyceraldehyde 3-phosphate + Sedoheptulose 7-phosphate <=> D-Erythrose 4-phosphate + D-Fructose 6-phosphate  (cytosol)
   Genes: 1158522.3.2577_41.peg

4. Sedoheptulose 1,7-bisphosphate D-glyceraldehyde-3-phosphate-lyase (FBA3), EC 4.1.2.13
   Sedoheptulose 1,7-bisphosphate <=> Dihydroxyacetone phosphate + D-Erythrose 4-phosphate  (cytosol)
   Genes: UGS_RS05155 or UGS_RS07525

5. Transketolase (TKT2), EC 2.2.1.1
   D-Erythrose 4-phosphate + D-xylulose 5-phosphate(2-) <=> D-Fructose 6-phosphate + Glyceraldehyde 3-phosphate  (cytosol)
   Genes: 1158522.3.2091_42.peg

6. Transketolase (TKT1), EC 2.2.1.1
   alpha-D-Ribose 5-phosphate + D-xylulose 5-phosphate(2-) <=> Glyceraldehyde 3-phosphate + Sedoheptulose 7-phosphate  (cytosol)
   Genes: 1158522.3.2091_42.peg

7. ATPSedoheptulose 7-phosphate 1-phosphotransferase (PFK_3), EC 2.7.1.11
   ATP + Sedoheptulose 7-phosphate => ADP + H+ + Sedoheptulose 1,7-bisphosphate  (cytosol)
   Genes: UGS_RS16580

8. 2-Deoxy-D-Ribose 1-Phosphate 1, 5-Phosphomutase Ec:5.4.2.7 (r0570)
   2-Deoxy-D-ribose 1-phosphate <=> 2-deoxy-D-ribose 5-phosphate(2-)  (cytosol)
   Genes: UGS_RS08665

9. glucose 6-phosphate dehydrogenase (G6PDH2)
   D-Glucose 6-phosphate + NADP+ => 6-phospho-D-glucono-1,5-lactone + H+ + NADPH  (cytosol)
   Genes: UGS_RS15655

10. 6-Phosphogluconolactonase (PGL), EC 3.1.1.31
   6-phospho-D-glucono-1,5-lactone + H2O => 6-Phospho-D-gluconate + H+  (cytosol)
   Genes: 1158522.3.7_32.peg

11. Phosphogluconate Dehydrogenase (GND), EC 1.1.1.351, 1.1.1.44
   6-Phospho-D-gluconate + NADP+ => CO2 + NADPH + D-ribulose 5-phosphate(2-)  (cytosol)
   Genes: 1158522.3.2315_18.peg

12. Ribulose 5-Phosphate 3-Epimerase (RPE), EC 5.1.3.1
   D-ribulose 5-phosphate(2-) <=> D-xylulose 5-phosphate(2-)  (cytosol)
   Genes: UGS_RS13985

13. Ribose-5-Phosphate Isomerase (RPI), EC 5.3.1.6
   alpha-D-Ribose 5-phosphate <=> D-ribulose 5-phosphate(2-)  (cytosol)
   Genes: UGS_RS06200

14. gluconokinase (GNK), EC 2.7.1.12
   ATP + D-gluconate => 6-Phospho-D-gluconate + ADP + H+  (cytosol)
   Genes: UGS_RS07025

15. Phosphopentomutase (PPM), EC 5.4.2.-, 5.4.2.2, 5.4.2.7
   alpha-D-Ribose 1-phosphate <=> alpha-D-Ribose 5-phosphate  (cytosol)
   Genes: UGS_RS08665

16. Phosphoribosylpyrophosphate Synthetase (PRPPS), EC 2.7.6.1
   ATP + alpha-D-Ribose 5-phosphate <=> AMP + H+ + 5-Phospho-alpha-D-ribose 1-diphosphate  (cytosol)
   Genes: UGS_RS10310

17. Ribokinase (RBK), EC 2.7.1.15
   ATP + D-ribose => ADP + H+ + alpha-D-Ribose 5-phosphate  (cytosol)
   Genes: UGS_RS09300

18. D-Ribulokinase (RBK_D), EC 2.7.1.47
   ATP + D-ribulose => ADP + H+ + D-ribulose 5-phosphate(2-)  (cytosol)
   Genes: UGS_RS10785

19. L-ribulokinase (L-ribulose) (RBK_L1), EC 2.7.1.16
   ATP + L-Ribulose => ADP + H+ + L-Ribulose 5-phosphate  (cytosol)
   Genes: UGS_RS10785

20. Xylitol Dehydrogenase (D-Xyulose-Forming) (XYLTD_Dr), EC 1.1.1.9
   NAD+ + xylitol <=> H+ + NADH + D-xylulose  (cytosol)
   Genes: UGS_RS09240 or UGS_RS09220